Thiamine metabolism - Microbacterium sp. BH-3-3-3
KEGG pathway mih00730
Organism: Microbacterium sp. BH-3-3-3 (Prokaryotes > Bacteria > Actinomycetota > Microbacterium)
The steps and any description are KEGG's general ones. This genome's genes are matched to them by orthology.
Class: Metabolism > Metabolism of cofactors and vitamins

Thiamine salvage pathway, HMP/HET => TMP (module M00899, complete in this genome)
Step 1: 5-(2-Hydroxyethyl)-4-methylthiazole => 4-Methyl-5-(2-phosphooxyethyl)thiazole. ATP + 5-(2-Hydroxyethyl)-4-methylthiazole <=> ADP + 4-Methyl-5-(2-phosphooxyethyl)thiazole (R04448, EC 2.7.1.50). Catalysed by hydroxyethylthiazole kinase: BJP65_10405.
Step 2: New starting compound: 4-Amino-5-hydroxymethyl-2-methylpyrimidine => 4-Amino-2-methyl-5-(phosphooxymethyl)pyrimidine. ATP + 4-Amino-5-hydroxymethyl-2-methylpyrimidine <=> ADP + 4-Amino-2-methyl-5-(phosphooxymethyl)pyrimidine (R03471, EC 2.7.1.49). Catalysed by hydroxymethylpyrimidine/phosphomethylpyrimidine kinase: BJP65_10395.
Step 3: 4-Amino-2-methyl-5-(phosphooxymethyl)pyrimidine => 4-Amino-5-hydroxymethyl-2-methylpyrimidine diphosphate. ATP + 4-Amino-2-methyl-5-(phosphooxymethyl)pyrimidine <=> ADP + 4-Amino-5-hydroxymethyl-2-methylpyrimidine diphosphate (R04509, EC 2.7.4.7). Catalysed by hydroxymethylpyrimidine/phosphomethylpyrimidine kinase: BJP65_10395.
Step 4: 4-Amino-5-hydroxymethyl-2-methylpyrimidine diphosphate + 4-Methyl-5-(2-phosphooxyethyl)thiazole => Thiamin monophosphate. 4-Amino-5-hydroxymethyl-2-methylpyrimidine diphosphate + 4-Methyl-5-(2-phosphooxyethyl)thiazole <=> Diphosphate + Thiamin monophosphate (R03223, EC 2.5.1.3). Catalysed by thiamine-phosphate pyrophosphorylase: BJP65_10400.

Thiamine biosynthesis, archaea, AIR (+ NAD+) => TMP/TPP (module M00896, partly present)
Step 1: Glycine + NAD+ => ADP-5-ethyl-4-methylthiazole-2-carboxylate. Reaction R12026. No gene is listed for this step.
Step 2: ADP-5-ethyl-4-methylthiazole-2-carboxylate => 2-(2-Carboxy-4-methylthiazol-5-yl)ethyl phosphate. Reaction R10711. No gene is listed for this step.
Step 3: New starting compound: Aminoimidazole ribotide => 4-Amino-2-methyl-5-(phosphooxymethyl)pyrimidine. Reaction R03472. No gene is listed for this step.
Step 4: 4-Amino-2-methyl-5-(phosphooxymethyl)pyrimidine => 4-Amino-5-hydroxymethyl-2-methylpyrimidine diphosphate. Reaction R04509 (BJP65_10395), as in step 3 of module M00899.
Step 5: 4-Amino-5-hydroxymethyl-2-methylpyrimidine diphosphate + 2-(2-Carboxy-4-methylthiazol-5-yl)ethyl phosphate => Thiamin monophosphate. 4-Amino-5-hydroxymethyl-2-methylpyrimidine diphosphate + 2-(2-Carboxy-4-methylthiazol-5-yl)ethyl phosphate <=> Thiamin monophosphate + Diphosphate + CO2 (R10712, EC 2.5.1.3). Catalysed by thiamine-phosphate pyrophosphorylase: BJP65_10400.
Step 6: Thiamin monophosphate => Thiamin diphosphate. ATP + Thiamin monophosphate <=> ADP + Thiamin diphosphate (R00617, EC 2.7.4.16). Catalysed by thiamine-monophosphate kinase: BJP65_16090.

Further reactions
* Thiamin monophosphate => Thiamine. Thiamin monophosphate + H2O <=> Thiamine + Orthophosphate (R02135, EC 3.1.3.1, 3.1.3.100). Catalysed by alkaline phosphatase: BJP65_01090; ribosome biogenesis GTPase / thiamine phosphate phosphatase: BJP65_04430.
* Thiamin diphosphate => Thiamin monophosphate. Thiamin diphosphate + H2O <=> Thiamin monophosphate + Orthophosphate (R00615, EC 3.6.1.-). Catalysed by ribosome biogenesis GTPase / thiamine phosphate phosphatase: BJP65_04430.
* Thiamin diphosphate => Thiamin triphosphate. Thiamin diphosphate + ADP <=> Thiamin triphosphate + AMP (R11319, EC 2.7.4.3). Catalysed by adenylate kinase: BJP65_06230.
* D-Glyceraldehyde 3-phosphate + Pyruvate => 1-Deoxy-D-xylulose 5-phosphate. Pyruvate + D-Glyceraldehyde 3-phosphate <=> 1-Deoxy-D-xylulose 5-phosphate + CO2 (R05636, EC 2.2.1.7). Catalysed by 1-deoxy-D-xylulose-5-phosphate synthase: BJP65_01225.
* [Enzyme]-cysteine + L-Cysteine => [Enzyme]-S-sulfanylcysteine. [Enzyme]-cysteine + L-Cysteine <=> [Enzyme]-S-sulfanylcysteine + L-Alanine (R07460, EC 2.8.1.7). Catalysed by cysteine desulfurase: BJP65_00290, BJP65_15310.

Modules complete in this genome
* Thiamine salvage pathway, HMP/HET => TMP (M00899)
